CoA synthesis in Mycoplasma hyopneumoniae J
Subsystem of AGORA2 Mycoplasma hyopneumoniae J, a genome-scale metabolic model of Mycoplasma hyopneumoniae J, version 2.01. It holds 8 reactions and 1 gene.
Reactions are grouped by the subsystem they have in other AGORA2 strains.

1. 2 dehydropantoate formaldehyde lyase 3 methyl 2 oxobutanoate forming
   2-Dehydropantoate <=> 3-methyl-2-oxobutanoate + formaldehyde  (cytoplasm)
   MetaNetX MNXR7147

2. acyl-carrier protein synthase, EC 2.7.8.7
   apoprotein + CoA => acyl carrier protein + H+ + adenosine 3,5-bismonophosphate(4-)  (cytoplasm)
   MetaNetX MNXR81542

3. 2 dehydropantoate 2 reductase, EC 1.1.1.169
   2-Dehydropantoate + H+ + NADPH <=> NADP+ + (R)-Pantoate  (cytoplasm)
   MetaNetX MNXR1788

4. Pantothenate Kinase, EC 2.7.1.33
   ATP + (R)-Pantothenate => D-4-Phosphopantothenate + ADP + H+  (cytoplasm)
   Rhea 16376; KEGG R03018; MetaNetX MNXR103050

5. Phosphopantothenate-Cysteine Ligase, EC 6.3.2.-, 6.3.2.5
   D-4-Phosphopantothenate + ATP + L-cysteine => N-((R)-4-Phosphopantothenoyl)-L-cysteine + AMP + H+ + Diphosphate  (cytoplasm)
   Rhea 25159; KEGG R04230; MetaNetX MNXR103120

6. Phosphopantothenoylcysteine Decarboxylase, EC 4.1.1.36
   N-((R)-4-Phosphopantothenoyl)-L-cysteine + H+ => CO2 + Pantetheine 4-phosphate  (cytoplasm)
   Rhea 16796; KEGG R03269; MetaNetX MNXR103098

7. Phosphopantetheine Adenylyltransferase (Ec 2.7.7.3)
   ATP + H+ + Pantetheine 4-phosphate => Dephospho-CoA + Diphosphate  (cytoplasm)
   MetaNetX MNXR4514

8. Dephospho Coenzyme A Kinase, EC 2.7.1.24
   ATP + Dephospho-CoA => ADP + CoA + H+  (cytoplasm)
   Genes: 262719.5.387_12.peg
   Rhea 18248; KEGG R00130; MetaNetX MNXR97762